Cardiolipin Biosynthesis CL(10:0/i-13:0/i-14:0/a-21:0) (SMP0180902, PW182594)

Organism: Homo sapiens
Category: Metabolite Pathway / Metabolic

Reactions among these elements
1. Dihydroxyacetone phosphate + NADH => Glycerol 3-phosphate + NAD; enzyme: Glycerol-3-phosphate dehydrogenase [NAD(+)], cytoplasmic (GPD1)
2. Decanoyl-CoA + Glycerol 3-phosphate => Coenzyme A + LysoPA(10:0/0:0); enzyme: Glycerol-3-phosphate acyltransferase (GPAM), glycerol-3-phosphate acyltransferase
3. LysoPA(10:0/0:0) + Isotridecanoyl-CoA => Coenzyme A + PA(10:0/i-13:0); enzyme: 1-Acyl-sn-glycerol-3-phosphate acyltransferase epsilon

Proteins
Glycerol-3-phosphate dehydrogenase [NAD(+)], cytoplasmic (GPD1, P21695); 1-Acyl-sn-glycerol-3-phosphate acyltransferase epsilon (AGPAT5, Q9NUQ2); Phosphatidate cytidylyltransferase 2 (CDS2, O95674); CDP-diacylglycerol--glycerol-3-phosphate 3-phosphatidyltransferase, mitochondrial (PGS1, Q32NB8); Phosphatidylglycerophosphatase and protein-tyrosine phosphatase 1 (PTPMT1, Q8WUK0); Cardiolipin synthase (CRLS1, Q9UJA2); Glycerol-3-phosphate acyltransferase

Genes in the diagram
GPAM

Metabolites
CDP-DG(i-14:0/a-21:0); Coenzyme A; Cytidine monophosphate; Cytidine triphosphate; Decanoyl-CoA; Dihydroxyacetone phosphate; Glycerol 3-phosphate; Hydrogen Ion; Isotridecanoyl-CoA; LysoPA(10:0/0:0); NAD; NADH; PA(10:0/i-13:0); PG(16:0/16:0); Phosphate; Pyrophosphate; Water

Description
Cardiolipin (CL) is an important component of the inner mitochondrial membrane where it constitutes about 20% of the total lipid composition. It is essential for the optimal function of numerous enzymes that are involved in mitochondrial energy metabolism (Wikipedia). Cardiolipin biosynthesis occurs mainly in the mitochondria, but there also exists an alternative synthesis route for CDP-diacylglycerol that takes place in the endoplasmic reticulum. This second route may supplement this pathway. All membrane-localized enzymes are coloured dark green in the image. First, dihydroxyacetone phosphate (or glycerone phosphate) from glycolysis is used by the cytosolic enzyme glycerol-3-phosphate dehydrogenase [NAD(+)] to synthesize sn-glycerol 3-phosphate. Second, the mitochondrial outer membrane enzyme glycerol-3-phosphate acyltransferase esterifies an acyl-group to the sn-1 position of sn-glycerol 3-phosphate to form 1-acyl-sn-glycerol 3-phosphate (lysophosphatidic acid or LPA). Third, the enzyme 1-acyl-sn-glycerol-3-phosphate acyltransferase converts LPA into phosphatidic acid (PA or 1,2-diacyl-sn-glycerol 3-phosphate) by esterifying an acyl-group to the sn-2 position of the glycerol backbone. PA is then transferred to the inner mitochondrial membrane to continue cardiolipin synthesis. Fourth, magnesium-dependent phosphatidate cytidylyltransferase catalyzes the conversion of PA into CDP-diacylglycerol. Fifth, CDP-diacylglycerol--glycerol-3-phosphate 3-phosphatidyltransferase synthesizes phosphatidylglycerophosphate (PGP). Sixth, phosphatidylglycerophosphatase and protein-tyrosine phosphatase dephosphorylates PGP to form phosphatidylglycerol (PG). Last, cardiolipin synthase catalyzes the synthesis of cardiolipin by transferring a phosphatidyl group from a second CDP-diacylglycerol to PG. It requires a divalent metal cation cofactor.

References
PMID 16678169, PMID 21173190, PMID 22409430, PMID 18238778, PMID 16460752, PMID 24549054, PMID 7772607, PMID 14702039, PMID 17974005